P. pastoris model iMT1026 v3 (edkerk/pcSecYeastSpecies): Fatty Acid Biosynthesis
Organism: Komagataella phaffii GS115
147 reactions and 30 genes.

- ATP + CoA + hexacosanoate -> Diphosphate + AMP + Hexacosanoyl-CoA in the cytosol. fatty-acid--CoA ligase (n-C26:0) (EC 6.2.1.3), encoded by PAS_chr2-1_0785 or PAS_chr4_0352 or PAS_chr1-4_0080.
- CoA + ATP + octadecanoate -> Diphosphate + AMP + Stearoyl-CoA in the peroxisome. fatty-acid--CoA ligase (octadecanoate), encoded by PAS_chr4_0352 or PAS_chr2-1_0545.
- ATP + CoA + tetracosanoate -> Diphosphate + AMP + Tetracosanoyl-CoA in the cytosol. fatty-acid--CoA ligase, encoded by PAS_chr2-1_0785 or PAS_chr4_0352 or PAS_chr1-4_0080.
- Malonyl-CoA + Tetracosanoyl-CoA -> CO2 + CoA + 3-Oxohexacosyl-CoA in the cytosol. tetracosanoyl-CoA:malonyl-CoA C-acyltransferase (EC 2.3.1.199), encoded by PAS_chr3_0236.
- H+ + NADPH + 3-Oxohexacosyl-CoA -> NADP + (S)-3-Hydroxyhexacosyl-CoA in the cytosol. 3-hexacosanoyl-CoA reductase (EC 1.1.1.330), encoded by PAS_chr4_0368.
- (S)-3-Hydroxyhexacosyl-CoA -> H2O + trans-hexacosa-2-enoyl-CoA in the cytosol. 3-Hydroxyhexacosanoyl-CoA dehydrogenase (EC 4.2.1.119), encoded by PAS_chr3_0222.
- H+ + NADPH + trans-hexacosa-2-enoyl-CoA -> NADP + Hexacosanoyl-CoA in the cytosol. (2E)-hexacosanoyl-CoA reductase (EC 1.3.1.93), encoded by PAS_chr4_0780.
- CoA + ATP + tetracosanoate -> Diphosphate + AMP + Tetracosanoyl-CoA in the peroxisome. fatty-acid--CoA ligase (n-C24:0), peroxisomal (EC 6.2.1.3), encoded by PAS_chr1-4_0080.
- CoA + ATP + Decanoate -> Diphosphate + AMP + Decanoyl-CoA in the peroxisome. fatty-acid--CoA ligase (decanoate), peroxisomal (EC 6.2.1.3), encoded by PAS_chr4_0352.
- CoA + ATP + Dodecanoate -> Diphosphate + AMP + Dodecanoyl-CoA in the peroxisome. fatty-acid--CoA ligase (dodecanoate), peroxisomal (EC 6.2.1.3), encoded by PAS_chr4_0352.
- CoA + ATP + tetradecanoate -> Diphosphate + AMP + Tetradecanoyl-CoA in the peroxisome. fatty-acid--CoA ligase (tetradecanoate), peroxisomal (EC 6.2.1.3), encoded by PAS_chr4_0352.
- ATP + CoA + tetradecenoate -> Diphosphate + AMP + Tetradecenoyl-CoA in the cytosol. fatty-acid--CoA ligase (tetradecenoate) (EC 6.2.1.3), encoded by PAS_chr2-1_0785.
- CoA + ATP + Hexadecanoate -> Diphosphate + AMP + Palmitoyl-CoA in the peroxisome. fatty-acid--CoA ligase (hexadecanoate), peroxisomal (EC 6.2.1.3), encoded by PAS_chr4_0352.
- ATP + CoA + Hexadecenoate -> Diphosphate + AMP + Hexadecenoyl-CoA in the cytosol. fatty-acid--CoA ligase (hexadecenoate) (EC 6.2.1.3), encoded by PAS_chr2-1_0785.
- CoA + ATP + octanoate -> Diphosphate + AMP + Octanoyl-CoA in the peroxisome. fatty-acid--CoA ligase (octanoate), peroxisomal (EC 6.2.1.2), encoded by PAS_chr4_0352.
- (3R)-3-Hydroxydecanoyl-[acyl-carrier protein] -> H2O + trans-Dec-2-enoyl-[acp] in the mitochondria. 3-hydroxyacyl-[acyl-carrier-protein] dehydratase (n-C10:0) (EC 4.2.1.58), encoded by PAS_chr3_0631.
- NADP + Decanoyl-ACP <-> H+ + NADPH + trans-Dec-2-enoyl-[acp] in the mitochondria. enoyl-[acyl-carrier-protein] reductase (NADPH) (n-C10:0) (EC 1.3.1.9), encoded by PAS_chr4_0780 or PAS_chr4_0311.
- (R)-3-Hydroxydodecanoyl-[acp] -> H2O + trans-Dodec-2-enoyl-[acp] in the mitochondria. 3-hydroxyacyl-[acyl-carrier-protein] dehydratase (n-C12:0) (EC 4.2.1.58), encoded by PAS_chr3_0631.
- NADP + Dodecanoyl-ACP <-> H+ + NADPH + trans-Dodec-2-enoyl-[acp] in the mitochondria. enoyl-[acyl-carrier-protein] reductase (NADPH) (n-C12:0) (EC 1.3.1.9), encoded by PAS_chr4_0780 or PAS_chr4_0311.
- (3R)-3-Hydroxytetradecanoyl-[acyl-carrier protein] -> H2O + trans-Tetradec-2-enoyl-[acp] in the mitochondria. 3-hydroxyacyl-[acyl-carrier-protein] dehydratase (n-C14:0) (EC 4.2.1.58), encoded by PAS_chr3_0631.
- NADP + Myristoyl-ACP <-> H+ + NADPH + trans-Tetradec-2-enoyl-[acp] in the mitochondria. enoyl-[acyl-carrier-protein] reductase (NADPH) (n-C14:0) (EC 1.3.1.9), encoded by PAS_chr4_0780 or PAS_chr4_0311.
- (3R)-3-Hydroxypalmitoyl-[acyl-carrier protein] -> H2O + trans-Hexadec-2-enoyl-[acp] in the mitochondria. 3-hydroxyacyl-[acyl-carrier-protein] dehydratase (n-C16:0) (EC 4.2.1.58), encoded by PAS_chr3_0631.
- NADP + Palmitoyl-ACP <-> H+ + NADPH + trans-Hexadec-2-enoyl-[acp] in the mitochondria. enoyl-[acyl-carrier-protein] reductase (NADPH) (n-C16:0) (EC 1.3.1.9), encoded by PAS_chr4_0780 or PAS_chr4_0311.
- (3R)-3-Hydroxybutanoyl-[acyl-carrier protein] -> H2O + But-2-enoyl-[acyl-carrier protein] in the mitochondria. 3-hydroxyacyl-[acyl-carrier-protein] dehydratase (n-C4:0) (EC 4.2.1.58), encoded by PAS_chr3_0631.
- NADP + Butyryl-[acp] <-> H+ + NADPH + But-2-enoyl-[acyl-carrier protein] in the mitochondria. enoyl-[acyl-carrier-protein] reductase (NADPH) (n-C4:0) (EC 1.3.1.9), encoded by PAS_chr4_0780 or PAS_chr4_0311.
- (R)-3-Hydroxyhexanoyl-[acp] -> H2O + trans-Hex-2-enoyl-[acp] in the mitochondria. 3-hydroxyacyl-[acyl-carrier-protein] dehydratase (n-C6:0) (EC 4.2.1.58), encoded by PAS_chr3_0631.
- NADP + Hexanoyl-[acp] <-> H+ + NADPH + trans-Hex-2-enoyl-[acp] in the mitochondria. enoyl-[acyl-carrier-protein] reductase (NADPH) (n-C6:0) (EC 1.3.1.9), encoded by PAS_chr4_0780 or PAS_chr4_0311.
- (3R)-3-Hydroxyoctanoyl-[acyl-carrier protein] -> H2O + trans-Oct-2-enoyl-[acp] in the mitochondria. 3-hydroxyacyl-[acyl-carrier-protein] dehydratase (n-C8:0) (EC 4.2.1.58), encoded by PAS_chr3_0631.
- NADP + Octanoyl-ACP <-> H+ + NADPH + trans-Oct-2-enoyl-[acp] in the mitochondria. enoyl-[acyl-carrier-protein] reductase (NADPH) (n-C8:0) (EC 1.3.1.9), encoded by PAS_chr4_0780 or PAS_chr4_0311.
- NADP + (3R)-3-Hydroxydecanoyl-[acyl-carrier protein] <-> H+ + NADPH + 3-Oxodecanoyl-[acp] in the mitochondria. 3-oxoacyl-[acyl-carrier-protein] reductase (n-C10:0) (EC 1.1.1.100), encoded by PAS_chr2-1_0520 or PAS_chr2-1_0856.
- NADP + (R)-3-Hydroxydodecanoyl-[acp] <-> H+ + NADPH + 3-Oxododecanoyl-[acp] in the mitochondria. 3-oxoacyl-[acyl-carrier-protein] reductase (n-C12:0) (EC 1.1.1.100), encoded by PAS_chr2-1_0520 or PAS_chr2-1_0856.
- NADP + (3R)-3-Hydroxytetradecanoyl-[acyl-carrier protein] <-> H+ + NADPH + 3-Oxotetradecanoyl-[acp] in the mitochondria. 3-oxoacyl-[acyl-carrier-protein] reductase (n-C14:0) (EC 1.1.1.100), encoded by PAS_chr2-1_0520 or PAS_chr2-1_0856.
- NADP + (3R)-3-Hydroxypalmitoyl-[acyl-carrier protein] <-> H+ + NADPH + 3-Oxohexadecanoyl-[acp] in the mitochondria. 3-oxoacyl-[acyl-carrier-protein] reductase (n-C16:0) (EC 1.1.1.100), encoded by PAS_chr2-1_0520 or PAS_chr2-1_0856.
- NADP + (3R)-3-Hydroxybutanoyl-[acyl-carrier protein] <-> H+ + NADPH + Acetoacetyl-[acp] in the mitochondria. 3-oxoacyl-[acyl-carrier-protein] reductase (n-C4:0) (EC 1.1.1.100), encoded by PAS_chr2-1_0520 or PAS_chr2-1_0856.
- NADP + (R)-3-Hydroxyhexanoyl-[acp] <-> H+ + NADPH + 3-Oxohexanoyl-[acp] in the mitochondria. 3-oxoacyl-[acyl-carrier-protein] reductase (n-C6:0) (EC 1.1.1.100), encoded by PAS_chr2-1_0520 or PAS_chr2-1_0856.
- NADP + (3R)-3-Hydroxyoctanoyl-[acyl-carrier protein] <-> H+ + NADPH + 3-Oxooctanoyl-[acp] in the mitochondria. 3-oxoacyl-[acyl-carrier-protein] reductase (n-C8:0) (EC 1.1.1.100), encoded by PAS_chr2-1_0520 or PAS_chr2-1_0856.
- ATP + CoA + (9Z,12Z,15Z)-Octadecatrienoic acid -> Diphosphate + AMP + (9Z,12Z,15Z)-Octadecatrienoyl-CoA in the cytosol. fatty-acid--CoA ligase (octadecatrienoate) (EC 6.2.1.3), encoded by PAS_chr2-1_0785 or PAS_chr4_0352 or PAS_chr1-4_0080.
- H+ + Oxygen + NADPH + (9Z,12Z,15Z)-Octadecatrienoyl-CoA -> 2 H2O + NADP + stearidonyl-CoA in the cytosol. Octadecatrienoyl-CoA desaturase (n-C18:2CoA -> n-C18:3CoA) (EC 1.14.19.-), encoded by PAS_chr4_0052 or PAS_chr4_0743.
- 2 Acetyl-CoA -> CoA + Acetoacetyl-CoA in the cytosol. acetyl-CoA C-acetyltransferase (EC 2.3.1.9), encoded by PAS_chr1-4_0304.
- ATP + Acetyl-CoA + Bicarbonate <-> H+ + Phosphate + ADP + Malonyl-CoA in the cytosol. acetyl-CoA carboxylase, reversible reaction (EC 6.4.1.2), encoded by PAS_chr1-4_0249.
- Malonyl-CoA + acyl carrier protein <-> CoA + Malonyl-[acyl-carrier protein] in the cytosol. Malonyl-CoA-ACP transacylase (EC 2.3.1.39), encoded by PAS_chr1-1_0008 and PAS_chr1-4_0295.
- Acetyl-ACP + Malonyl-[acyl-carrier protein] -> CO2 + acyl carrier protein + Acetoacetyl-[acp] in the cytosol. Acetyl-[acyl-carrier-protein]:malonyl-[acyl-carrier-protein] (EC 2.3.1.41), encoded by PAS_chr1-4_0295 and PAS_chr1-1_0008.
- Acetyl-CoA + acyl carrier protein <-> CoA + Acetyl-ACP in the cytosol. Acetyl-CoA ACP transacylase (EC 2.3.1.38), encoded by PAS_chr1-1_0008 and PAS_chr1-4_0295.
- H2O + Dodecanoyl-ACP <-> H+ + acyl carrier protein + Dodecanoate in the cytosol. fatty-acyl-ACP hydrolase (EC 2.3.1.85), encoded by PAS_chr1-1_0008 and PAS_chr1-4_0295.
- H2O + Myristoyl-ACP <-> H+ + acyl carrier protein + tetradecanoate in the cytosol. fatty-acyl-ACP hydrolase (EC 3.1.2.14), encoded by PAS_chr1-1_0008 and PAS_chr1-4_0295.
- H2O + Palmitoyl-ACP <-> H+ + Hexadecanoate + acyl carrier protein in the cytosol. fatty-acyl-ACP hydrolase (EC 2.3.1.85), encoded by PAS_chr1-1_0008 and PAS_chr1-4_0295.
- H2O + Octadecanoyl-ACP <-> H+ + octadecanoate + acyl carrier protein in the cytosol. fatty-acyl-ACP hydrolase (EC 3.1.2.14), encoded by PAS_chr1-1_0008 and PAS_chr1-4_0295.
- ATP + CoA + octadecanoate -> Diphosphate + AMP + Stearoyl-CoA in the cytosol. fatty-acid--CoA ligase (octadecanoate) (EC 6.2.1.3), encoded by PAS_chr2-1_0785 or PAS_chr4_0352 or PAS_chr1-4_0080.
- H+ + Oxygen + NADPH + Stearoyl-CoA -> 2 H2O + NADP + Octadecenoyl-CoA in the cytosol. stearoyl-CoA desaturase (n-C18:0CoA -> n-C18:1CoA) (EC 1.14.19.1), encoded by PAS_chr2-1_0072.
- H2O + Stearoyl-CoA -> H+ + CoA + octadecanoate in the cytosol. fatty-acid-CoA thioesterase (octadecanoate) (EC 3.1.2.20), encoded by PAS_chr2-2_0107.
- 2 H+ + Oxygen + 2 Ferrocytochrome b5 + Stearoyl-CoA -> 2 H2O + 2 Ferricytochrome b5 + Octadecenoyl-CoA in the cytosol. steroyl-CoA,hydrogen-donor:oxygen oxidoreductase (EC 1.14.19.1), encoded by PAS_chr4_0259 or PAS_chr2-1_0072.
- Malonyl-CoA + Stearoyl-CoA -> CO2 + CoA + 3-oxoicosanoyl-CoA in the cytosol. Stearoyl-CoA:malonyl-CoA C-acyltransferase (EC 2.3.1.199), encoded by PAS_chr3_0602.
- H+ + NADPH + 3-oxoicosanoyl-CoA -> NADP + 3-Hydroxyeicosanoyl-CoA in the cytosol. 3-Eicosanoyl-CoA reductase (EC 1.1.1.330), encoded by PAS_chr4_0368.
- 3-Hydroxyeicosanoyl-CoA -> H2O + trans-Eicosa-2-enoyl-CoA in the cytosol. 3-Hydroxyeicosanoyl-CoA dehydrogenase (EC 4.2.1.119), encoded by PAS_chr3_0222.
- H+ + NADPH + trans-Eicosa-2-enoyl-CoA -> NADP + Eicosanoyl-CoA in the cytosol. (2E)-Eicosanoyl-CoA reductase (EC 1.3.1.93), encoded by PAS_chr4_0780.
- Malonyl-CoA + Eicosanoyl-CoA -> CO2 + CoA + 3-oxodocosanoyl-CoA in the cytosol. Eicosanoyl-CoA:malonyl-CoA C-acyltransferase (EC 2.3.1.199), encoded by PAS_chr3_0602 or PAS_chr3_0236 or PAS_chr3_1250.
- H+ + NADPH + 3-oxodocosanoyl-CoA -> NADP + 3-Hydroxydocosanoyl-CoA in the cytosol. 3-Docosanoyl-CoA reductase (EC 1.1.1.330), encoded by PAS_chr4_0368.
- 3-Hydroxydocosanoyl-CoA -> H2O + trans-Docosa-2-enoyl-CoA in the cytosol. 3-Hydroxydocosanoyl-CoA dehydrogenase (EC 4.2.1.119), encoded by PAS_chr3_0222.
- H+ + NADPH + trans-Docosa-2-enoyl-CoA -> NADP + Docosanoyl-CoA in the cytosol. (2E)-Docosanoyl-CoA reductase (EC 1.3.1.93), encoded by PAS_chr4_0780.
- Malonyl-CoA + Docosanoyl-CoA -> CO2 + CoA + 3-oxotetracosanoyl-CoA in the cytosol. Docosanoyl-CoA:malonyl-CoA C-acyltransferase (EC 2.3.1.199), encoded by PAS_chr3_0602 or PAS_chr3_0236 or PAS_chr3_1250.
- H+ + NADPH + 3-oxotetracosanoyl-CoA -> NADP + 3-Hydroxytetracosanoyl-CoA in the cytosol. 3-tetracosanoyl-CoA reductase (EC 1.1.1.330), encoded by PAS_chr4_0368.
- 3-Hydroxytetracosanoyl-CoA -> H2O + trans-Tetracosa-2-enoyl-CoA in the cytosol. 3-Hydroxytetracosanoyl-CoA dehydrogenase (EC 4.2.1.119), encoded by PAS_chr3_0222.
- H+ + NADPH + trans-Tetracosa-2-enoyl-CoA -> NADP + Tetracosanoyl-CoA in the cytosol. (2E)-tetracosanoyl-CoA reductase (EC 1.3.1.93), encoded by PAS_chr4_0780.
- ATP + CoA + Hexadecanoate -> Diphosphate + AMP + Palmitoyl-CoA in the cytosol. fatty-acid--CoA ligase (hexadecanoate) (EC 6.2.1.3), encoded by PAS_chr2-1_0785 or PAS_chr4_0352 or PAS_chr1-4_0080.
- H+ + Oxygen + NADPH + Palmitoyl-CoA -> 2 H2O + NADP + Hexadecenoyl-CoA in the cytosol. Palmitoyl-CoA desaturase (n-C16:0CoA -> n-C16:1CoA) (EC 1.14.19.1), encoded by PAS_chr2-1_0072.
- H2O + Palmitoyl-CoA -> H+ + CoA + Hexadecanoate in the cytosol. fatty-acid-CoA thioesterase (hexadecanoate) (EC 3.1.2.2), encoded by PAS_chr2-2_0107.
- Malonyl-CoA + Palmitoyl-CoA -> CO2 + CoA + 3-Oxooctadecanoyl-CoA in the cytosol. palmitoyl-CoA:malonyl-CoA C-acyltransferase (EC 2.3.1.199), encoded by PAS_chr3_0602.
- H+ + NADPH + 3-Oxooctadecanoyl-CoA -> NADP + 3-Hydroxyoctadecanoyl-CoA in the cytosol. 3-octadecanoyl-CoA reductase (EC 1.1.1.330), encoded by PAS_chr4_0368.
- 3-Hydroxyoctadecanoyl-CoA -> H2O + trans-Octadec-2-enoyl-CoA in the cytosol. 3-Hydroxyoctadecanoyl-CoA dehydrogenase (EC 4.2.1.119), encoded by PAS_chr3_0222.
- H+ + NADPH + trans-Octadec-2-enoyl-CoA -> NADP + Stearoyl-CoA in the cytosol. (2E)-octadecanoyl-CoA reductase (EC 1.3.1.93), encoded by PAS_chr4_0780.
- ATP + CoA + tetradecanoate -> Diphosphate + AMP + Tetradecanoyl-CoA in the cytosol. fatty-acid--CoA ligase (tetradecanoate) (EC 6.2.1.3), encoded by PAS_chr2-1_0785.
- H2O + Tetradecanoyl-CoA -> H+ + CoA + tetradecanoate in the cytosol. fatty-acid-CoA thioesterase (tetradecanoate) (EC 3.1.2.20), encoded by PAS_chr2-2_0107.
- H+ + Oxygen + NADPH + Tetradecanoyl-CoA -> 2 H2O + NADP + Tetradecenoyl-CoA in the cytosol. Myristicoyl-CoA desaturase (n-C14:0CoA -> n-C14:1CoA) (EC 1.3.1.38), no gene assigned.
- Malonyl-CoA + Tetradecanoyl-CoA -> CO2 + CoA + 3-Oxohexadecanoyl-CoA in the cytosol. tetradecanoyl-CoA:malonyl-CoA C-acyltransferase (EC 2.3.1.199), encoded by PAS_chr3_0602.
- H+ + NADPH + 3-Oxohexadecanoyl-CoA -> NADP + (S)-3-Hydroxyhexadecanoyl-CoA in the cytosol. 3-hexadecanoyl-CoA reductase (EC 1.1.1.330), encoded by PAS_chr4_0368.
- (S)-3-Hydroxyhexadecanoyl-CoA -> H2O + trans-Hexadec-2-enoyl-CoA in the cytosol. 3-Hydroxyhexadecanoyl-CoA dehydrogenase (EC 4.2.1.119), encoded by PAS_chr3_0222.
- H+ + NADPH + trans-Hexadec-2-enoyl-CoA -> NADP + Palmitoyl-CoA in the cytosol. (2E)-hexadecanoyl-CoA reductase (EC 1.3.1.93), encoded by PAS_chr4_0780.
- H+ + NADPH + Acetoacetyl-[acp] -> NADP + (3R)-3-Hydroxybutanoyl-[acyl-carrier protein] in the cytosol. (3R)-3-Hydroxybutanoyl-[acyl-carrier protein]:NADP+ oxidoreductase (EC 1.1.1.100), encoded by PAS_chr1-4_0295 and PAS_chr1-1_0008.
- (3R)-3-Hydroxybutanoyl-[acyl-carrier protein] -> H2O + But-2-enoyl-[acyl-carrier protein] in the cytosol. (3R)-3-Hydroxybutanoyl-[acyl-carrier-protein] hydro-lyase (EC 4.2.1.58), encoded by PAS_chr1-4_0295 and PAS_chr1-1_0008.
- H+ + NADPH + But-2-enoyl-[acyl-carrier protein] -> NADP + Butyryl-[acp] in the cytosol. Butyryl-[acyl-carrier protein] reductase (EC 1.3.1.9), encoded by PAS_chr1-4_0295 and PAS_chr1-1_0008.
- Malonyl-[acyl-carrier protein] + Butyryl-[acp] -> CO2 + acyl carrier protein + 3-Oxohexanoyl-[acp] in the cytosol. butyryl-[acyl-carrier protein]:malonyl-[acyl-carrier-protein] (EC 2.3.1.41), encoded by PAS_chr1-4_0295 and PAS_chr1-1_0008.
- H+ + NADPH + 3-Oxohexanoyl-[acp] -> NADP + (R)-3-Hydroxyhexanoyl-[acp] in the cytosol. (3R)-3-Hydroxyhexanoyl-[acyl-carrier-protein]:NADP+ oxidoreductase (EC 1.1.1.100), encoded by PAS_chr1-4_0295 and PAS_chr1-1_0008.
- (R)-3-Hydroxyhexanoyl-[acp] -> H2O + trans-Hex-2-enoyl-[acp] in the cytosol. (3R)-3-Hydroxyhexanoyl-[acyl-carrier-protein] hydro-lyase (EC 4.2.1.58), encoded by PAS_chr1-4_0295 and PAS_chr1-1_0008.
- H+ + NADPH + trans-Hex-2-enoyl-[acp] -> NADP + Hexanoyl-[acp] in the cytosol. Hexanoyl-[acyl-carrier protein] reductase (EC 1.3.1.9), encoded by PAS_chr1-4_0295 and PAS_chr1-1_0008.
- Malonyl-[acyl-carrier protein] + Hexanoyl-[acp] -> CO2 + acyl carrier protein + 3-Oxooctanoyl-[acp] in the cytosol. hexanoyl-[acyl-carrier protein]:malonyl-[acyl-carrier-protein] (EC 2.3.1.41), encoded by PAS_chr1-4_0295 and PAS_chr1-1_0008.
- H+ + NADPH + 3-Oxooctanoyl-[acp] -> NADP + (3R)-3-Hydroxyoctanoyl-[acyl-carrier protein] in the cytosol. (3R)-3-Hydroxyoctanoyl-[acyl-carrier-protein]:NADP+ oxidoreductase (EC 1.1.1.100), encoded by PAS_chr1-4_0295 and PAS_chr1-1_0008.
- (3R)-3-Hydroxyoctanoyl-[acyl-carrier protein] -> H2O + trans-Oct-2-enoyl-[acp] in the cytosol. (3R)-3-Hydroxyoctanoyl-[acyl-carrier-protein] hydro-lyase (EC 4.2.1.58), encoded by PAS_chr1-4_0295 and PAS_chr1-1_0008.
- H+ + NADPH + trans-Oct-2-enoyl-[acp] -> NADP + Octanoyl-ACP in the cytosol. Octanoyl-[acyl-carrier protein] reductase (EC 1.3.1.9), encoded by PAS_chr1-4_0295 and PAS_chr1-1_0008.
- Malonyl-[acyl-carrier protein] + Octanoyl-ACP -> CO2 + acyl carrier protein + 3-Oxodecanoyl-[acp] in the cytosol. Octanoyl-[acyl-carrier protein]:malonyl-[acyl-carrier-protein] (EC 2.3.1.41), encoded by PAS_chr1-4_0295 and PAS_chr1-1_0008.
- H+ + NADPH + 3-Oxodecanoyl-[acp] -> NADP + (3R)-3-Hydroxydecanoyl-[acyl-carrier protein] in the cytosol. (3R)-3-Hydroxydecanoyl-[acyl-carrier-protein]:NADP+ oxidoreductase (EC 1.1.1.100), encoded by PAS_chr1-4_0295 and PAS_chr1-1_0008.
- (3R)-3-Hydroxydecanoyl-[acyl-carrier protein] -> H2O + trans-Dec-2-enoyl-[acp] in the cytosol. (3R)-3-Hydroxydecanoyl-[acyl-carrier-protein] hydro-lyase (EC 4.2.1.58), encoded by PAS_chr1-4_0295 and PAS_chr1-1_0008.
- H+ + NADPH + trans-Dec-2-enoyl-[acp] -> NADP + Decanoyl-ACP in the cytosol. Decanoyl-[acyl-carrier protein] reductase (EC 1.3.1.9), encoded by PAS_chr1-4_0295 and PAS_chr1-1_0008.
- Malonyl-[acyl-carrier protein] + Decanoyl-ACP -> CO2 + acyl carrier protein + 3-Oxododecanoyl-[acp] in the cytosol. Decanoyl-[acyl-carrier protein]:malonyl-[acyl-carrier-protein] (EC 2.3.1.41), encoded by PAS_chr1-4_0295 and PAS_chr1-1_0008.
- H+ + NADPH + 3-Oxododecanoyl-[acp] -> NADP + (R)-3-Hydroxydodecanoyl-[acp] in the cytosol. (3R)-3-Hydroxydodecanoyl-[acyl-carrier-protein]:NADP+ oxidoreductase (EC 1.1.1.100), encoded by PAS_chr1-4_0295 and PAS_chr1-1_0008.
- (R)-3-Hydroxydodecanoyl-[acp] -> H2O + trans-Dodec-2-enoyl-[acp] in the cytosol. (3R)-3-Hydroxydodecanoyl-[acyl-carrier-protein] hydro-lyase (EC 4.2.1.58), encoded by PAS_chr1-4_0295 and PAS_chr1-1_0008.
- H+ + NADPH + trans-Dodec-2-enoyl-[acp] -> NADP + Dodecanoyl-ACP in the cytosol. Dodecanoyl-[acyl-carrier protein] reductase (EC 1.3.1.9), encoded by PAS_chr1-4_0295 and PAS_chr1-1_0008.
- Malonyl-[acyl-carrier protein] + Dodecanoyl-ACP -> CO2 + acyl carrier protein + 3-Oxotetradecanoyl-[acp] in the cytosol. dodecanoyl-[acyl-carrier-protein]:malonyl-[acyl-carrier-protein] (EC 2.3.1.41), encoded by PAS_chr1-4_0295 and PAS_chr1-1_0008.
- H+ + NADPH + 3-Oxotetradecanoyl-[acp] -> NADP + (3R)-3-Hydroxytetradecanoyl-[acyl-carrier protein] in the cytosol. (3R)-3-Hydroxytetradecanoyl-[acyl-carrier-protein]:NADP+ (EC 1.1.1.100), encoded by PAS_chr1-4_0295 and PAS_chr1-1_0008.
- (3R)-3-Hydroxytetradecanoyl-[acyl-carrier protein] -> H2O + trans-Tetradec-2-enoyl-[acp] in the cytosol. (3R)-3-Hydroxymiristoyl-[acyl-carrier-protein] hydro-lyase (EC 4.2.1.58), encoded by PAS_chr1-4_0295 and PAS_chr1-1_0008.
- H+ + NADPH + trans-Tetradec-2-enoyl-[acp] -> NADP + Myristoyl-ACP in the cytosol. Tetradecanoyl-[acyl-carrier protein] reductase (EC 1.3.1.9), encoded by PAS_chr1-4_0295 and PAS_chr1-1_0008.
- Malonyl-[acyl-carrier protein] + Myristoyl-ACP -> CO2 + acyl carrier protein + 3-Oxohexadecanoyl-[acp] in the cytosol. Tetradecanoyl-[acyl-carrier protein]:malonyl-[acyl-carrier-protein] (EC 2.3.1.41), encoded by PAS_chr1-4_0295 and PAS_chr1-1_0008.
- H+ + NADPH + 3-Oxohexadecanoyl-[acp] -> NADP + (3R)-3-Hydroxypalmitoyl-[acyl-carrier protein] in the cytosol. (3R)-3-Hydroxypalmitoyl-[acyl-carrier-protein]:NADP+ oxidoreductase (EC 1.1.1.100), encoded by PAS_chr1-4_0295 and PAS_chr1-1_0008.
- (3R)-3-Hydroxypalmitoyl-[acyl-carrier protein] -> H2O + trans-Hexadec-2-enoyl-[acp] in the cytosol. (3R)-3-Hydroxypalmitoyl-[acyl-carrier-protein] hydro-lyase (EC 4.2.1.58), encoded by PAS_chr1-4_0295 and PAS_chr1-1_0008.
- H+ + NADPH + trans-Hexadec-2-enoyl-[acp] -> NADP + Palmitoyl-ACP in the cytosol. Hexadecanoyl-[acyl-carrier protein]:malonyl-CoA (EC 1.3.1.9), encoded by PAS_chr1-4_0295 and PAS_chr1-1_0008.
- Malonyl-[acyl-carrier protein] + Palmitoyl-ACP -> CO2 + acyl carrier protein + 3-Oxostearoyl-[acp] in the cytosol. hexadecanoyl-[acyl-carrier-protein]:malonyl-[acyl-carrier-protein] (EC 2.3.1.41), encoded by PAS_chr1-4_0295 and PAS_chr1-1_0008.
- H+ + NADPH + 3-Oxostearoyl-[acp] -> NADP + 3-Hydroxyoctadecanoyl-[acp] in the cytosol. (3R)-3-Hydroxystearoyl-[acyl-carrier-protein]:NADP+ oxidoreductase (EC 1.1.1.100), encoded by PAS_chr1-4_0295 and PAS_chr1-1_0008.
- 3-Hydroxyoctadecanoyl-[acp] -> H2O + (2E)-Octadecenoyl-[acp] in the cytosol. (3R)-3-hydroxystearoyl ACP dehydrase (EC 4.2.1.58), encoded by PAS_chr1-4_0295 and PAS_chr1-1_0008.
- H+ + NADPH + (2E)-Octadecenoyl-[acp] -> NADP + Octadecanoyl-ACP in the cytosol. Octadecanenoyl-[acyl-carrier protein] reductase (EC 1.3.1.9), encoded by PAS_chr1-4_0295 and PAS_chr1-1_0008.
- CoA + Octadecanoyl-ACP -> Stearoyl-CoA + acyl carrier protein in the cytosol. Octadecanoyl CoA transferase (EC 2.3.1.-), encoded by PAS_chr1-4_0295 and PAS_chr1-1_0008.
- CoA + Palmitoyl-ACP -> Palmitoyl-CoA + acyl carrier protein in the cytosol. Hexadecanoyl CoA transferase (EC 2.3.1.-), encoded by PAS_chr1-4_0295 and PAS_chr1-1_0008.
- CoA + Myristoyl-ACP -> acyl carrier protein + Tetradecanoyl-CoA in the cytosol. Tetradecanoyl CoA transferase (EC 2.3.1.-), encoded by PAS_chr1-4_0295 and PAS_chr1-1_0008.
- CoA + Dodecanoyl-ACP -> acyl carrier protein + Dodecanoyl-CoA in the cytosol. Dodecanoyl CoA transfarase (EC 2.3.1.-), encoded by PAS_chr1-4_0295 and PAS_chr1-1_0008.
- Malonyl-CoA + Dodecanoyl-CoA -> CO2 + CoA + 3-Oxotetradecanoyl-CoA in the cytosol. dodecanoyl-CoA:malonyl-CoA C-acyltransferase (EC 2.3.1.199), encoded by PAS_chr3_0602.
- H+ + NADPH + 3-Oxotetradecanoyl-CoA -> NADP + (S)-3-Hydroxytetradecanoyl-CoA in the cytosol. 3-tetradecanoyl-CoA reductase (EC 1.1.1.330), encoded by PAS_chr4_0368.
- (S)-3-Hydroxytetradecanoyl-CoA -> H2O + trans-Tetradec-2-enoyl-CoA in the cytosol. 3-Hydroxytetradecanoyl-CoA dehydrogenase (EC 4.2.1.119), encoded by PAS_chr3_0222.
- H+ + NADPH + trans-Tetradec-2-enoyl-CoA -> NADP + Tetradecanoyl-CoA in the cytosol. (2E)-tetradecanoyl-CoA reductase (EC 1.3.1.93), encoded by PAS_chr4_0780.
- CoA + O-Acetylcarnitine <-> Acetyl-CoA + Carnitine in the mitochondria. carnitine O-aceyltransferase, mitochondrial (EC 2.3.1.7), encoded by PAS_chr3_0069 or PAS_chr2-2_0355.
- 2 Acetyl-CoA -> CoA + Acetoacetyl-CoA in the mitochondria. acetyl-CoA C-acetyltransferase, mitochondrial (EC 2.3.1.9), encoded by PAS_chr1-4_0304.
- Acetyl-CoA + acyl carrier protein <-> CoA + Acetyl-ACP in the mitochondria. Acetyl-CoA ACP transacylase (EC 2.3.1.38), encoded by PAS_chr3_0631 or PAS_chr3_1119 or PAS_chr2-1_0856 or PAS_chr2-1_0224 or PAS_chr4_0311 or PAS_chr4_0511.
- H+ + Acetyl-ACP + Malonyl-[acyl-carrier protein] -> CO2 + acyl carrier protein + Acetoacetyl-[acp] in the mitochondria. beta-ketoacyl-ACP synthase (EC 2.3.1.179), encoded by PAS_chr4_0511.
- Malonyl-CoA + acyl carrier protein <-> CoA + Malonyl-[acyl-carrier protein] in the mitochondria. Malonyl-CoA-ACP transacylase, mitochondrial (EC 2.3.1.39), encoded by PAS_chr3_0631 or PAS_chr3_1119 or PAS_chr2-1_0856 or PAS_chr2-1_0224 or PAS_chr4_0311 or PAS_chr4_0511.
- H+ + Malonyl-[acyl-carrier protein] + Octanoyl-ACP -> CO2 + acyl carrier protein + 3-Oxodecanoyl-[acp] in the mitochondria. 3-oxoacyl-[acyl-carrier-protein] synthase (n-C10:0) (EC 2.3.1.179), encoded by PAS_chr4_0511.
- H+ + Malonyl-[acyl-carrier protein] + Decanoyl-ACP -> CO2 + acyl carrier protein + 3-Oxododecanoyl-[acp] in the mitochondria. 3-oxoacyl-[acyl-carrier-protein] synthase (n-C12:0) (EC 2.3.1.179), encoded by PAS_chr4_0511.
- H+ + Malonyl-[acyl-carrier protein] + Dodecanoyl-ACP -> CO2 + acyl carrier protein + 3-Oxotetradecanoyl-[acp] in the mitochondria. 3-oxoacyl-[acyl-carrier-protein] synthase (n-C14:0) (EC 2.3.1.179), encoded by PAS_chr4_0511.
- H+ + Malonyl-[acyl-carrier protein] + Myristoyl-ACP -> CO2 + acyl carrier protein + 3-Oxohexadecanoyl-[acp] in the mitochondria. 3-oxoacyl-[acyl-carrier-protein] synthase (n-C16:0) (EC 2.3.1.179), encoded by PAS_chr4_0511.
- H+ + Malonyl-[acyl-carrier protein] + Palmitoyl-ACP -> CO2 + acyl carrier protein + 3-Oxostearoyl-[acp] in the mitochondria. 3-oxoacyl-[acyl-carrier-protein] synthase (n-C18:0) (EC 2.3.1.179), encoded by PAS_chr4_0511.
- H+ + NADPH + 3-Oxostearoyl-[acp] <-> NADP + 3-Hydroxyoctadecanoyl-[acp] in the mitochondria. 3-oxoacyl-[acyl-carrier-protein] reductase (n-C18:0) (EC 1.1.1.100), encoded by PAS_chr2-1_0520 or PAS_chr2-1_0856.
- 3-Hydroxyoctadecanoyl-[acp] -> H2O + (2E)-Octadecenoyl-[acp] in the mitochondria. 3-hydroxyacyl-[acyl-carrier-protein] dehydratase (n-C18:0) (EC 4.2.1.58), encoded by PAS_chr3_0631.
- H+ + NADPH + (2E)-Octadecenoyl-[acp] <-> NADP + Octadecanoyl-ACP in the mitochondria. enoyl-[acyl-carrier-protein] reductase (NADH) (n-C18:0) (EC 1.3.1.9), encoded by PAS_chr4_0780 or PAS_chr4_0311.
- H+ + Malonyl-[acyl-carrier protein] + Butyryl-[acp] -> CO2 + acyl carrier protein + 3-Oxohexanoyl-[acp] in the mitochondria. 3-oxoacyl-[acyl-carrier-protein] synthase (n-C6:0) (EC 2.3.1.179), encoded by PAS_chr4_0511.
- H+ + Malonyl-[acyl-carrier protein] + Hexanoyl-[acp] -> CO2 + acyl carrier protein + 3-Oxooctanoyl-[acp] in the mitochondria. 3-oxoacyl-[acyl-carrier-protein] synthase (n-C8:0) (EC 2.3.1.179), encoded by PAS_chr4_0511.
- ATP + Acetyl-CoA + Bicarbonate <-> H+ + Phosphate + ADP + Malonyl-CoA in the mitochondria. Acetyl-Coa carboxylase, mitochondrial (EC 6.4.1.2), encoded by PAS_chr1-4_0249.
- Acetyl-CoA + Carnitine <-> CoA + O-Acetylcarnitine in the cytosol. carnitine O-acetyltransferase (EC 2.3.1.7), encoded by PAS_chr1-4_0074 or PAS_chr3_0761.
- ATP + CoA + octadecenoate -> Diphosphate + AMP + Octadecenoyl-CoA in the cytosol. fatty-acid--CoA ligase (octadecenoate) (EC 6.2.1.3), encoded by PAS_chr2-1_0785 or PAS_chr4_0352 or PAS_chr1-4_0080.
- ATP + CoA + octadecadienoate -> Diphosphate + AMP + Octadecynoyl-CoA in the cytosol. fatty-acid--CoA ligase (octadecynoate) (EC 6.2.1.3), encoded by PAS_chr2-1_0785 or PAS_chr4_0352 or PAS_chr1-4_0080.
- CoA + ATP + octadecenoate -> Diphosphate + AMP + Octadecenoyl-CoA in the peroxisome. fatty-acid--CoA ligase (octadecenoate), encoded by PAS_chr4_0352 or PAS_chr2-1_0545.
- H2O + Octadecenoyl-CoA -> CoA + H+ + octadecenoate in the peroxisome. peroxisomal acyl-CoA thioesterase (C18:1), encoded by PAS_chr2-1_0545.
- CoA + ATP + octadecadienoate -> Diphosphate + AMP + Octadecynoyl-CoA in the peroxisome. fatty-acid--CoA ligase (octadecynoate), encoded by PAS_chr4_0352 or PAS_chr2-1_0545.
- H2O + Octadecynoyl-CoA -> CoA + H+ + octadecadienoate in the peroxisome. peroxisomal acyl-CoA thioesterase (C18:2), encoded by PAS_chr2-1_0545.
- CoA + ATP + (9Z,12Z,15Z)-Octadecatrienoic acid -> Diphosphate + AMP + (9Z,12Z,15Z)-Octadecatrienoyl-CoA in the peroxisome. fatty-acid--CoA ligase (octadecatrienoate), encoded by PAS_chr4_0352 or PAS_chr2-1_0545.
- H2O + (9Z,12Z,15Z)-Octadecatrienoyl-CoA -> CoA + H+ + (9Z,12Z,15Z)-Octadecatrienoic acid in the peroxisome. peroxisomal acyl-CoA thioesterase (C18:3), encoded by PAS_chr2-1_0545.
- H2O + Tetradecenoyl-CoA -> CoA + H+ + tetradecenoate in the peroxisome. peroxisomal acyl-CoA thioesterase (C14:1), encoded by PAS_chr2-1_0545.
- CoA + ATP + tetradecenoate -> Diphosphate + AMP + Tetradecenoyl-CoA in the peroxisome. fatty-acid--CoA ligase (tetradecenoate), peroxisomal (EC 6.2.1.3), encoded by PAS_chr4_0352.
- H2O + Hexadecenoyl-CoA -> CoA + H+ + Hexadecenoate in the peroxisome. peroxisomal acyl-CoA thioesterase (C16:1), encoded by PAS_chr2-1_0545.
- CoA + ATP + Hexadecenoate -> Diphosphate + AMP + Hexadecenoyl-CoA in the peroxisome. fatty-acid--CoA ligase (hexadecenoate), peroxisomal (EC 6.2.1.3), encoded by PAS_chr4_0352.
- H2O + Hexacosanoyl-CoA -> CoA + H+ + hexacosanoate in the peroxisome. peroxisomal acyl-CoA thioesterase (c26:0), encoded by PAS_chr2-1_0545.
- CoA + ATP + hexacosanoate -> Diphosphate + AMP + Hexacosanoyl-CoA in the peroxisome. fatty-acid--CoA ligase (n-C26:0), peroxisomal (EC 6.2.1.3), encoded by PAS_chr1-4_0080.

Genes: PAS_chr2-2_0107, PAS_chr2-1_0785, PAS_chr4_0352, PAS_chr1-4_0080, PAS_chr2-1_0545, PAS_chr1-4_0304, PAS_chr2-1_0072, PAS_chr3_0631, PAS_chr2-1_0520, PAS_chr2-1_0856, PAS_chr4_0511, PAS_chr4_0052, PAS_chr4_0743, PAS_chr4_0780, PAS_chr4_0311, PAS_chr4_0259, PAS_chr1-4_0249, PAS_chr1-1_0008, PAS_chr1-4_0295, PAS_chr3_1119, PAS_chr2-1_0224, PAS_chr3_0069, PAS_chr2-2_0355, PAS_chr1-4_0074, PAS_chr3_0761, PAS_chr3_0602, PAS_chr3_0236, PAS_chr3_1250, PAS_chr4_0368, PAS_chr3_0222